One subsystem of Generated by homology with MetaCyc database (JunGeng/Microbiota-D3), a genome-scale metabolic model of Bacteroides fragilis YCH46: 3 reactions and 5 genes.

- 2-hydroxyethylphosphonate + NAD+ <=> phosphonoacetaldehyde + NADH + H+ in the system. phosphonoacetaldehyde reductase;phophonoacetaldehyde reductase (EC 1.1.1.309), encoded by YP_099860.1. Rhea 28081; KEGG R08861.
- phosphoenolpyruvate + H+ <=> 3-phosphonopyruvate in the system. phosphoenolpyruvate phosphomutase;phosphoenolpyruvate mutase (EC 5.4.2.9), encoded by YP_099113.1 or YP_099862.1. Rhea 17016; KEGG R00661.
- 3-phosphonopyruvate + H+ => CO2 + phosphonoacetaldehyde in the system. phosphonopyruvate decarboxylase;3-phosphonopyruvate decarboxylase (EC 4.1.1.82), encoded by YP_099114.1 or YP_099861.1. Rhea 20769; KEGG R04053.

Genes: YP_099860.1, YP_099114.1, YP_099861.1, YP_099113.1, YP_099862.1

Subsystem: phosalacine biosynthesis